KBase model GCF_000006845.1: Folate biosynthesis
Organism: Neisseria gonorrhoeae FA 1090
15 reactions and 8 genes.
The model file names no subsystems; reactions are grouped by the subsystem or pathway that their identifiers have in BiGG, VMH, KEGG or MetaCyc, so a group may be only a fragment of its pathway.

- NADH + H+ + Dihydrobiopterin <-> NAD + Tetrahydrobiopterin in the cytosol. 5,6,7,8-tetrahydrobiopterin:NAD+ oxidoreductase (EC 1.5.1.34, 1.6.99.7), encoded by NGO0388.
- NADPH + H+ + Dihydrobiopterin <-> NADP + Tetrahydrobiopterin in the cytosol. 5,6,7,8-tetrahydrobiopterin:NADP+ oxidoreductase (EC 1.5.1.34), encoded by NGO0388.
- L-Glutamine + Chorismate <-> L-Glutamate + ADC in the cytosol. chorismate:L-glutamine aminotransferase (EC 2.6.1.85), encoded by NGO1204 or NGO1204 or NGO2112.
- ATP + L-Glutamate + Dihydropteroate -> ADP + Phosphate + H+ + Dihydrofolate in the cytosol. 7,8-dihydropteroate:L-glutamate ligase (ADP-forming) (EC 6.3.2.12, 6.3.2.17), encoded by NGO0266.
- ATP + L-Glutamate + Tetrahydrofolate -> ADP + Phosphate + H+ + THF-L-glutamate in the cytosol. Tetrahydrofolate:L-glutamate gamma-ligase (ADP-forming) (EC 6.3.2.17), encoded by NGO0266.
- ADC -> Pyruvate + H+ + ABEE in the cytosol. 4-amino-4-deoxychorismate pyruvate-lyase (EC 4.1.3.38), encoded by NGO2112.
- ABEE + 2-Amino-4-hydroxy-6-hydroxymethyl-7-8-dihydropteridinediphosphate -> PPi + H+ + Dihydropteroate in the cytosol. 2-amino-4-hydroxy-6-hydroxymethyl-7,8-dihydropteridine-diphosphate:4-aminobenzoate 2-amino-4-hydroxydihydropteridine-6-methenyltransferase (EC 2.5.1.15), encoded by NGO1342.
- ABEE + 6-hydroxymethyl dihydropterin <-> H2O + Dihydropteroate in the cytosol. 2-amino-4-hydroxy-6-hydroxymethyl-7,8-dihydropteridine:4-aminobenzoate 2-amino-4-hydroxydihydropteridine-6-methenyltransferase (EC 2.5.1.15), encoded by NGO1342.
- H2O + GTP -> Formamidopyrimidine nucleoside triphosphate in the cytosol. GTP 8,9-hydrolase (EC 3.5.4.16), encoded by NGO0387.
- H2O + Formamidopyrimidine nucleoside triphosphate <-> Formate + H+ + 2,5-Diaminopyrimidine nucleoside triphosphate in the cytosol. formamidopyrimidine nucleoside triphosphate amidohydrolase (EC 3.5.4.16), encoded by NGO0387.
- 2,5-Diaminopyrimidine nucleoside triphosphate <-> 2,5-Diamino-6-(5'-triphosphoryl-3',4'-trihydroxy-2'-oxopentyl)- amino-4-oxopyrimidine in the cytosol. 2,5-Diaminopyrimidine nucleoside triphosphate mutase (EC 3.5.4.16), encoded by NGO0387.
- 2,5-Diamino-6-(5'-triphosphoryl-3',4'-trihydroxy-2'-oxopentyl)- amino-4-oxopyrimidine -> H2O + 7,8-Dihydroneopterin 3'-triphosphate in the cytosol. 2-Amino-4-hydroxy-6-(erythro-1,2,3-trihydroxypropyl) dihydropteridine triphosphate hydrolase (EC 3.5.4.16), encoded by NGO0387.
- 3 H2O + 7,8-Dihydroneopterin 3'-triphosphate -> 3 Phosphate + 3 H+ + Dihydroneopterin in the cytosol. 2-Amino-4-hydroxy-6-(erythro-1,2,3-trihydroxypropyl) dihydropteridine triphosphate phosphohydrolase (alkaline optimum) (EC 3.1.3.1), no gene assigned.
- Dihydroneopterin <-> Glycolaldehyde + 6-hydroxymethyl dihydropterin in the cytosol. 2-amino-4-hydroxy-6-(D-erythro-1,2,3-trihydroxypropyl)-7,8-dihydropteridine glycolaldehyde-lyase (EC 4.1.2.25), encoded by NGO0857.
- ATP + 6-hydroxymethyl dihydropterin <-> AMP + H+ + 2-Amino-4-hydroxy-6-hydroxymethyl-7-8-dihydropteridinediphosphate in the cytosol. ATP:2-amino-4-hydroxy-6-hydroxymethyl-7,8-dihydropteridine 6'-pyrophosphotransferase (EC 2.7.6.3), encoded by NGO0323.